# Biosynthesis of nucleotide sugars - Chania multitudinisentens
KEGG pathway sfo01250
Organism: Chania multitudinisentens (Prokaryotes > Bacteria > Enterobacteria > Chania)
The steps and any description are KEGG's general ones. This genome's genes are matched to them by orthology.
Class: Pathway map

UDP-MurNAc biosynthesis, Fru-6P => UDP-MurNAc (module M00995, complete in this genome)
1. D-Fructose 6-phosphate => D-Glucosamine 6-phosphate. L-Glutamine + D-Fructose 6-phosphate <=> L-Glutamate + D-Glucosamine 6-phosphate (R00768, EC 2.6.1.16). Catalysed by glutamine---fructose-6-phosphate transaminase (isomerizing): Z042_11890.
2. D-Glucosamine 6-phosphate => alpha-D-Glucosamine 1-phosphate. alpha-D-Glucosamine 1-phosphate <=> D-Glucosamine 6-phosphate (R02060, EC 5.4.2.10). Catalysed by phosphoglucosamine mutase: glmM (Z042_15190).
3. alpha-D-Glucosamine 1-phosphate => N-Acetyl-alpha-D-glucosamine 1-phosphate. Acetyl-CoA + alpha-D-Glucosamine 1-phosphate <=> CoA + N-Acetyl-alpha-D-glucosamine 1-phosphate (R05332, EC 2.3.1.157). Catalysed by bifunctional UDP-N-acetylglucosamine pyrophosphorylase / glucosamine-1-phosphate N-acetyltransferase: glmU (Z042_11885).
4. N-Acetyl-alpha-D-glucosamine 1-phosphate => UDP-N-acetyl-alpha-D-glucosamine. UTP + N-Acetyl-alpha-D-glucosamine 1-phosphate <=> Diphosphate + UDP-N-acetyl-alpha-D-glucosamine (R00416, EC 2.7.7.23). Catalysed by bifunctional UDP-N-acetylglucosamine pyrophosphorylase / glucosamine-1-phosphate N-acetyltransferase: glmU.
5. UDP-N-acetyl-alpha-D-glucosamine => UDP-N-acetyl-3-(1-carboxyvinyl)-D-glucosamine. Phosphoenolpyruvate + UDP-N-acetyl-alpha-D-glucosamine <=> UDP-N-acetyl-3-(1-carboxyvinyl)-D-glucosamine + Orthophosphate (R00660, EC 2.5.1.7). Catalysed by UDP-N-acetylglucosamine 1-carboxyvinyltransferase: Z042_09075.
6. UDP-N-acetyl-3-(1-carboxyvinyl)-D-glucosamine => UDP-N-acetylmuramate. UDP-N-acetylmuramate + NAD+ <=> UDP-N-acetyl-3-(1-carboxyvinyl)-D-glucosamine + NADH + H+ (R03191, EC 1.3.1.98). Catalysed by UDP-N-acetylmuramate dehydrogenase: murB (Z042_13440). Alternatively: UDP-N-acetylmuramate + NADP+ <=> UDP-N-acetyl-3-(1-carboxyvinyl)-D-glucosamine + NADPH + H+ (R03192, EC 1.3.1.98). Catalysed by UDP-N-acetylmuramate dehydrogenase: murB.

ADP-LDmanHep biosynthesis, sedoheptulose-7P => ADP-LDmanHep (module M00064, complete in this genome)
1. Sedoheptulose 7-phosphate <=> D-glycero-beta-D-manno-Heptose 7-phosphate (R05645, EC 5.3.1.28). Catalysed by D-sedoheptulose 7-phosphate isomerase: gmhA (Z042_18375).
2. D-glycero-beta-D-manno-Heptose 7-phosphate => D-glycero-beta-D-manno-Heptose 1,7-bisphosphate. ATP + D-glycero-beta-D-manno-Heptose 7-phosphate <=> ADP + D-glycero-beta-D-manno-Heptose 1,7-bisphosphate (R05646, EC 2.7.1.167). Catalysed by D-beta-D-heptose 7-phosphate kinase / D-beta-D-heptose 1-phosphate adenosyltransferase: Z042_25605.
3. D-glycero-beta-D-manno-Heptose 1,7-bisphosphate => D-glycero-beta-D-manno-Heptose 1-phosphate. D-glycero-beta-D-manno-Heptose 1,7-bisphosphate + H2O <=> D-glycero-beta-D-manno-Heptose 1-phosphate + Orthophosphate (R05647, EC 3.1.3.82). Catalysed by D-glycero-D-manno-heptose 1,7-bisphosphate phosphatase: Z042_05805.
4. D-glycero-beta-D-manno-Heptose 1-phosphate => ADP-D-glycero-beta-D-manno-heptose. ATP + D-glycero-beta-D-manno-Heptose 1-phosphate <=> Diphosphate + ADP-D-glycero-beta-D-manno-heptose (R05644, EC 2.7.7.70). Catalysed by D-beta-D-heptose 7-phosphate kinase / D-beta-D-heptose 1-phosphate adenosyltransferase: Z042_25605.
5. ADP-D-glycero-beta-D-manno-heptose <=> ADP-L-glycero-beta-D-manno-heptose (R05176, EC 5.1.3.20). Catalysed by ADP-L-glycero-D-manno-heptose 6-epimerase: rfaD (Z042_11475).

CMP-KDO biosynthesis, ribulose-5P => CMP-KDO (module M00063, complete in this genome)
1. D-Ribulose 5-phosphate => D-Arabinose 5-phosphate. D-Arabinose 5-phosphate <=> D-Ribulose 5-phosphate (R01530, EC 5.3.1.13). Catalysed by arabinose-5-phosphate isomerase: Z042_09115.
2. D-Arabinose 5-phosphate => 3-Deoxy-D-manno-octulosonate 8-phosphate. 3-Deoxy-D-manno-octulosonate 8-phosphate + Orthophosphate <=> Phosphoenolpyruvate + D-Arabinose 5-phosphate + H2O (R03254, EC 2.5.1.55). Catalysed by 2-dehydro-3-deoxyphosphooctonate aldolase (KDO 8-P synthase): Z042_01155.
3. 3-Deoxy-D-manno-octulosonate 8-phosphate => 3-Deoxy-D-manno-octulosonate. 3-Deoxy-D-manno-octulosonate 8-phosphate + H2O <=> 3-Deoxy-D-manno-octulosonate + Orthophosphate (R03350, EC 3.1.3.45). Catalysed by 3-deoxy-D-manno-octulosonate 8-phosphate phosphatase (KDO 8-P phosphatase): Z042_09120.
4. 3-Deoxy-D-manno-octulosonate => CMP-3-deoxy-D-manno-octulosonate. CTP + 3-Deoxy-D-manno-octulosonate <=> Diphosphate + CMP-3-deoxy-D-manno-octulosonate (R03351, EC 2.7.7.38). Catalysed by 3-deoxy-manno-octulosonate cytidylyltransferase (CMP-KDO synthetase): Z042_21920.

Und-P-alpha-L-Ara4N biosynthesis, UDP-Glc => UDP-L-Ara4FN => Und-P-alpha-L-Ara4N (module M00761, complete in this genome)
1. UDP-glucose => UDP-glucuronate. UDP-glucose + H2O + 2 NAD+ <=> UDP-glucuronate + 2 NADH + 2 H+ (R00286, EC 1.1.1.22). Catalysed by UDPglucose 6-dehydrogenase: Z042_00430, Z042_21235.
2. UDP-glucuronate => UDP-L-Ara4O. UDP-glucuronate + NAD+ <=> UDP-L-Ara4O + CO2 + NADH + H+ (R07658, EC 1.1.1.305). Catalysed by UDP-4-amino-4-deoxy-L-arabinose formyltransferase / UDP-glucuronic acid dehydrogenase (UDP-4-keto-hexauronic acid decarboxylating): Z042_26220.
3. UDP-L-Ara4O => UDP-L-Ara4N. UDP-L-Ara4O + L-Glutamate <=> UDP-L-Ara4N + 2-Oxoglutarate (R07659, EC 2.6.1.87). Catalysed by UDP-4-amino-4-deoxy-L-arabinose-oxoglutarate aminotransferase: Z042_24125.
4. UDP-L-Ara4N => UDP-L-Ara4FN. 10-Formyltetrahydrofolate + UDP-L-Ara4N <=> Tetrahydrofolate + UDP-L-Ara4FN (R07660, EC 2.1.2.13). Catalysed by UDP-4-amino-4-deoxy-L-arabinose formyltransferase / UDP-glucuronic acid dehydrogenase (UDP-4-keto-hexauronic acid decarboxylating): Z042_26220.
5. UDP-L-Ara4FN => Undecaprenyl phosphate alpha-L-Ara4FN. UDP-L-Ara4FN + di-trans,poly-cis-Undecaprenyl phosphate <=> Undecaprenyl phosphate alpha-L-Ara4FN + UDP (R07661, EC 2.4.2.53). Catalysed by undecaprenyl-phosphate 4-deoxy-4-formamido-L-arabinose transferase: Z042_26225.
6. Undecaprenyl phosphate alpha-L-Ara4FN => Undecaprenyl phosphate alpha-L-Ara4N. Undecaprenyl phosphate alpha-L-Ara4FN + H2O <=> Undecaprenyl phosphate alpha-L-Ara4N + Formate (R07662, EC 3.5.1.-). Catalysed by undecaprenyl phosphate-alpha-L-ara4FN deformylase: Z042_24140.

dTDP-D-Fuc4NAc biosynthesis, Glc-1P => dTDP-D-Fuc4NAc (module M01025, complete in this genome)
1. D-Glucose 1-phosphate => dTDP-glucose. dTTP + D-Glucose 1-phosphate <=> Diphosphate + dTDP-glucose (R02328, EC 2.7.7.24). Catalysed by glucose-1-phosphate thymidylyltransferase: Z042_12825.
2. dTDP-glucose => dTDP-4-oxo-6-deoxy-D-glucose. dTDP-glucose <=> dTDP-4-oxo-6-deoxy-D-glucose + H2O (R06513, EC 4.2.1.46). Catalysed by dTDP-glucose 4,6-dehydratase: Z042_12820.
3. dTDP-4-oxo-6-deoxy-D-glucose => dTDP-4-amino-4,6-dideoxy-D-galactose. dTDP-4-amino-4,6-dideoxy-D-galactose + 2-Oxoglutarate <=> dTDP-4-oxo-6-deoxy-D-glucose + L-Glutamate (R04438, EC 2.6.1.59). Catalysed by dTDP-4-amino-4,6-dideoxygalactose transaminase: Z042_12835.
4. dTDP-4-amino-4,6-dideoxy-D-galactose => dTDP-4-acetamido-4,6-dideoxy-alpha-D-galactose. Acetyl-CoA + dTDP-4-amino-4,6-dideoxy-D-galactose <=> CoA + dTDP-4-acetamido-4,6-dideoxy-alpha-D-galactose (R10142, EC 2.3.1.210). Catalysed by dTDP-4-amino-4,6-dideoxy-D-galactose acyltransferase: Z042_12830.

UDP-Glc biosynthesis, Glc => UDP-Glc (module M00549, complete in this genome)
1. alpha-D-Glucose => alpha-D-Glucose 6-phosphate. ATP + alpha-D-Glucose <=> ADP + alpha-D-Glucose 6-phosphate (R01786, EC 2.7.1.2). Catalysed by glucokinase: glk (Z042_04030).
2. alpha-D-Glucose 6-phosphate => D-Glucose 1-phosphate. D-Glucose 1-phosphate <=> alpha-D-Glucose 6-phosphate (R00959, EC 5.4.2.2). Catalysed by phosphoglucomutase: Z042_19805.
3. D-Glucose 1-phosphate => UDP-glucose. UTP + D-Glucose 1-phosphate <=> Diphosphate + UDP-glucose (R00289, EC 2.7.7.9). Catalysed by UTP--glucose-1-phosphate uridylyltransferase: Z042_26370, Z042_26375; UTP---glucose-1-phosphate uridylyltransferase: Z042_11040.

UDP-Gal biosynthesis, Gal => UDP-Gal (module M00554, complete in this genome)
1. alpha-D-Galactose => alpha-D-Galactose 1-phosphate. ATP + alpha-D-Galactose <=> ADP + alpha-D-Galactose 1-phosphate (R01092, EC 2.7.1.6). Catalysed by galactokinase: Z042_20055.
2. alpha-D-Galactose 1-phosphate => UDP-alpha-D-galactose. UDP-glucose + alpha-D-Galactose 1-phosphate <=> D-Glucose 1-phosphate + UDP-alpha-D-galactose (R00955, EC 2.7.7.12). Catalysed by UDPglucose--hexose-1-phosphate uridylyltransferase: Z042_20060.

UDP-ManNAcA biosynthesis, UDP-GlcNAc => UDP-ManNAcA (module M01014, complete in this genome)
1. UDP-N-acetyl-alpha-D-glucosamine <=> UDP-N-acetyl-D-mannosamine (R00420, EC 5.1.3.14). Catalysed by UDP-N-acetylglucosamine 2-epimerase (non-hydrolysing): Z042_12810.
2. UDP-N-acetyl-D-mannosamine => UDP-N-acetyl-D-mannosaminouronate. UDP-N-acetyl-D-mannosamine + 2 NAD+ + H2O <=> UDP-N-acetyl-D-mannosaminouronate + 2 NADH + 2 H+ (R03317, EC 1.1.1.336). Catalysed by UDP-N-acetyl-D-mannosaminuronic acid dehydrogenase: wecC (Z042_12815).

GDP-DDmanHep biosynthesis, sedoheptulose-7P => GDP-DDmanHep (module M01028, partly present)
1. Sedoheptulose 7-phosphate <=> D-glycero-alpha-D-manno-Heptose 7-phosphate (R09769, EC 5.3.1.28). Catalysed by D-sedoheptulose 7-phosphate isomerase: gmhA.
2. D-glycero-alpha-D-manno-Heptose 7-phosphate => D-glycero-alpha-D-manno-Heptose 1,7-bisphosphate. Reaction R09770. No gene is listed for this step.
3. D-glycero-alpha-D-manno-Heptose 1,7-bisphosphate => D-glycero-alpha-D-manno-Heptose 1-phosphate. D-glycero-alpha-D-manno-Heptose 1,7-bisphosphate + H2O <=> D-glycero-alpha-D-manno-Heptose 1-phosphate + Orthophosphate (R09771, EC 3.1.3.83). Catalysed by D-glycero-D-manno-heptose 1,7-bisphosphate phosphatase: Z042_05805.
4. D-glycero-alpha-D-manno-Heptose 1-phosphate => GDP-D-glycero-alpha-D-manno-heptose. Reaction R09772. No gene is listed for this step.

UDP-QuiNAc biosynthesis, UDP-GlcNAc => UDP-QuiNAc (module M01009, partly present)
1. UDP-N-acetyl-alpha-D-glucosamine => UDP-2-acetamido-4-dehydro-2,6-dideoxyglucose. Reaction R10266. No gene is listed for this step.
2. UDP-2-acetamido-4-dehydro-2,6-dideoxyglucose => UDP-2-acetamido-2,6-dideoxy-alpha-D-glucose. UDP-2-acetamido-4-dehydro-2,6-dideoxyglucose + NADPH + H+ <=> UDP-2-acetamido-2,6-dideoxy-alpha-D-glucose + NADP+ (R12556, EC 1.1.1.426). Catalysed by UDP-N-acetyl-alpha-D-quinovosamine dehydrogenase: Z042_21270. Alternatively: UDP-2-acetamido-4-dehydro-2,6-dideoxyglucose + NADH + H+ <=> UDP-2-acetamido-2,6-dideoxy-alpha-D-glucose + NAD+ (R12760, EC 1.1.1.426). Catalysed by UDP-N-acetyl-alpha-D-quinovosamine dehydrogenase: Z042_21270.

GDP-Man biosynthesis, Fru-6P => GDP-Man (module M01000, partly present)
1. D-Fructose 6-phosphate <=> D-Mannose 6-phosphate. D-Mannose 6-phosphate <=> D-Fructose 6-phosphate (R00772, EC 5.3.1.8). Catalysed by mannose-6-phosphate isomerase: Z042_24605.
2. D-Mannose 6-phosphate => D-Mannose 1-phosphate. Reaction R01818. No gene is listed for this step.
3. D-Mannose 1-phosphate => GDP-mannose. GTP + D-Mannose 1-phosphate <=> Diphosphate + GDP-mannose (R00885, EC 2.7.7.13). Catalysed by mannose-1-phosphate guanylyltransferase: Z042_11040.

Further reactions
* 1,6-Anhydro-N-acetyl-beta-muramate => N-Acetylmuramic acid 6-phosphate. ATP + 1,6-Anhydro-N-acetyl-beta-muramate + H2O <=> ADP + N-Acetylmuramic acid 6-phosphate (R12755, EC 2.7.1.170). Catalysed by anhydro-N-acetylmuramic acid kinase: anmK (Z042_24405).
* UDP-glucuronate <=> UDP-D-galacturonate (R01385, EC 5.1.3.6). Catalysed by UDP-glucuronate 4-epimerase: Z042_00425, Z042_21240.
* UDP-glucose <=> UDP-alpha-D-galactose (R00291, EC 5.1.3.2). Catalysed by UDP-glucose 4-epimerase: Z042_21255.
* D-Glucose 1-phosphate => ADP-glucose. ATP + D-Glucose 1-phosphate <=> Diphosphate + ADP-glucose (R00948, EC 2.7.7.27). Catalysed by glucose-1-phosphate adenylyltransferase: glgC (Z042_10475).
* alpha-D-Glucose 6-phosphate <=> D-Fructose 6-phosphate (R13199, EC 5.3.1.9). Catalysed by glucose-6-phosphate isomerase: pgi (Z042_09660).
* D-Fructose => D-Fructose 6-phosphate. ATP + D-Fructose <=> ADP + D-Fructose 6-phosphate (R00760, EC 2.7.1.4). Catalysed by fructokinase: Z042_01965, Z042_18600.

Modules complete in this genome
* CMP-KDO biosynthesis, ribulose-5P => CMP-KDO (M00063)
* ADP-LDmanHep biosynthesis, sedoheptulose-7P => ADP-LDmanHep (M00064)
* UDP-Glc biosynthesis, Glc => UDP-Glc (M00549)
* Und-P-alpha-L-Ara4N biosynthesis, UDP-Glc => UDP-L-Ara4FN => Und-P-alpha-L-Ara4N (M00761)
* UDP-Gal biosynthesis, Gal => UDP-Gal (M00554)
* UDP-GlcNAc biosynthesis, prokaryotes, Fru-6P => UDP-GlcNAc (M00909)
* UDP-MurNAc biosynthesis, Fru-6P => UDP-MurNAc (M00995)
* UDP-GlcA/GalA biosynthesis, UDP-Glc => UDP-GlcA => UDP-GalA (M00999)
* UDP-ManNAcA biosynthesis, UDP-GlcNAc => UDP-ManNAcA (M01014)
* dTDP-D-Fuc4NAc biosynthesis, Glc-1P => dTDP-D-Fuc4NAc (M01025)
